guanosine deoxyribonucleotides de novo biosynthesis I in an organism or community that the file does not name
Subsystem of filtered-Reactions.tbl (DriesClose/Validation-PaRMMoSaHN), a genome-scale metabolic model of an organism or community that the file does not name. It holds 5 reactions and 2 genes.

1. 2'-Deoxyadenosine 5'-diphosphate:oxidized-thioredoxin 2'-oxidoreductase, EC 1.17.4.1
   ADP + trdrd => H2O + dADP + trdox  (cytosol)
   Genes: EABAIN_05545 and EABAIN_05550

2. 2'-Deoxyribonucleoside diphosphate:oxidized-thioredoxin 2'-oxidoreductase, EC 1.17.4.1
   H2O + trdox + 2'-Deoxyribonucleoside diphosphate <=> trdrd + Ribonucleoside diphosphate  (cytosol)
   Genes: EABAIN_05545 and EABAIN_05550

3. 2'-Deoxyguanosine 5'-diphosphate:oxidized-thioredoxin 2'-oxidoreductase, EC 1.17.4.1
   GDP + trdrd => H2O + dGDP + trdox  (cytosol)
   Genes: EABAIN_05545 and EABAIN_05550

4. 2'-Deoxyuridine 5'-diphosphate:oxidized-thioredoxin 2'-oxidoreductase, EC 1.17.4.1
   UDP + trdrd => H2O + dUDP + trdox  (cytosol)
   Genes: EABAIN_05545 and EABAIN_05550

5. 2'-Deoxycytidine diphosphate:oxidized-thioredoxin 2'-oxidoreductase, EC 1.17.4.1
   CDP + trdrd => H2O + dCDP + trdox  (cytosol)
   Genes: EABAIN_05545 and EABAIN_05550